AGORA2 Acinetobacter baumannii IS 251: Vitamin B6 metabolism
Organism: Acinetobacter baumannii IS 251
10 reactions and 8 genes.

1. Erythrose 4-phosphate dehydrogenase (E4PD), EC 1.2.1.72
   D-Erythrose 4-phosphate + H2O + NAD+ <-> 4-Phospho-D-erythronate + 2 H+ + NADH  (cytosol)
   Genes: 903906.3.659.peg
   MetaNetX MNXR1822

2. Erythronate 4-phosphate (4per) dehydrogenase (PERD), EC 1.1.1.290
   4-Phospho-D-erythronate + NAD+ <-> H+ + NADH + 2-Oxo-3-hydroxy-4-phosphobutanoate  (cytosol)
   Genes: 903906.3.1785_3.peg
   MetaNetX MNXR4160

3. O-Phospho-4-hydroxy-L-threonine:2-oxoglutarate aminotransferase (OHPBAT), EC 2.6.1.52
   L-glutamate + 2-Oxo-3-hydroxy-4-phosphobutanoate <-> 2-Oxoglutarate + O-Phospho-4-hydroxy-L-threonine  (cytosol)
   Genes: 903906.3.1809.peg
   MetaNetX MNXR32039

4. 4-Hydroxy-L-threonine synthase (4HTHRS), EC 4.2.3.1
   H2O + O-Phospho-4-hydroxy-L-threonine -> 4-Hydroxy-L-threonine + phosphate  (cytosol)
   Genes: ACINIS251_RS12255
   MetaNetX MNXR239

5. NAD-dependent threonine 4-phosphate dehydrogenase (PHTHRDH), EC 1.1.1.262
   NAD+ + O-Phospho-4-hydroxy-L-threonine <-> 2-Amino-3-oxo-4-phosphonooxybutyrate + H+ + NADH  (cytosol)
   Genes: 903906.3.1466_6.peg
   MetaNetX MNXR85368

6. pyridoxine 5-phosphate synthase (PDX5PSYN), EC 2.6.99.2
   3-Amino-2-oxopropyl phosphate + 1-deoxy-D-xylulose 5-phosphate -> 2 H2O + H+ + Pyridoxine 5-phosphate + phosphate  (cytosol)
   Genes: 903906.3.1877.peg
   MetaNetX MNXR8716

7. Pyridoxine 5-Phosphate Oxidase (PDX5PO), EC 1.4.3.5
   O2 + Pyridoxine 5-phosphate -> Hydrogen peroxide + Pyridoxal 5-phosphate  (cytosol)
   Genes: 903906.3.2386.peg
   MetaNetX MNXR4138

8. pyridoxine 5-phosphate oxidase (anaerboic (PDX5PO2), EC 1.4.3.5
   NAD+ + Pyridoxine 5-phosphate -> H+ + NADH + Pyridoxal 5-phosphate  (cytosol)

9. Pyridoxine biosynthesis glutamine amidotransferase (PLPS), EC 2.4.2.-
   Glyceraldehyde 3-phosphate + L-glutamine + D-ribulose 5-phosphate(2-) -> L-glutamate + 3 H2O + H+ + phosphate + Pyridoxal 5-phosphate  (cytosol)
   MetaNetX MNXR79873

10. Pyridoxamine 5-Phosphate Oxidase (PYAM5POr), EC 1.4.3.5
   H2O + O2 + Pyridoxamine 5-phosphate -> Hydrogen peroxide + Ammonium + Pyridoxal 5-phosphate  (cytosol)
   Genes: ACINIS251_RS16340
   MetaNetX MNXR84084